A KEGG organism pathway
Organism: Bifidobacterium breve 12L (Prokaryotes > Bacteria > Actinomycetota > Bifidobacterium)
Derived from the reference map by orthology, which does not show that the pathway is active here.

## Genes
- B12L_1397: Undecaprenyl-phosphate alpha-N-acetylglucosaminephosphotransferase [K02851; EC 2.7.8.33, 2.7.8.35]

The pathway described above: O-Antigen repeat unit biosynthesis - Bifidobacterium breve 12L
KEGG pathway bbre00542
Class: Metabolism > Glycan biosynthesis and metabolism

O-antigen is a repetitive glycan polymer synthesized as the most variable part in the lipopolysaccharide (LPS) biosynthesis (map00541). Structural diversity of O-antigen repeat units results from genetic diversity as summarized here for completely sequenced Escherichia coli genomes, many of which are for pathogenic strains.
